AGORA2 Helicobacter pylori Hp H 6: Respiration
Organism: Helicobacter pylori Hp H 6
7 reactions and 7 genes.
Reactions are grouped by the subsystem they have in other AGORA2 strains.

reaction | equation | compartment | EC | gene rule | PMID
ATPS4pp: ATP synthase (four protons for one ATP), periplasmatic | ADP [cytoplasm] + 4 H+ [periplasm] + phosphate [cytoplasm] -> ATP [cytoplasm] + H2O [cytoplasm] + 3 H+ [cytoplasm] | several | - | - | -
CYO1b: cytochrome-c oxidase (2 protons) | 2 Ferrocytochrome C + 2 H+ + 0.5 O2 -> 2 Ferricytochrome c + H2O | cytoplasm | 1.9.3.1 | AYS12_RS01145 or AYS12_RS01140 or AYS12_RS01135 or AYS12_RS01130 | -
CYOmqpp: Cytochrome oxidase, proton pump (Menaquinol), periplasmatic | 4 H+ [cytoplasm] + Menaquinol 8 [cytoplasm] + 0.5 O2 [cytoplasm] -> H2O [cytoplasm] + 4 H+ [periplasm] + Menaquinone 8 [cytoplasm] | several | - | - | -
FE2DH: Fe2 NAD oxidoreductase | 2 Fe2+ + H+ + NAD+ <-> 2 Fe3+ + NADH | cytoplasm | - | AYS12_RS01640 | -
FLVRx: flavin reductase (NAD) | H+ + NADH + Riboflavin -> NAD+ + Reduced riboflavin | cytoplasm | 1.5.1.36, 1.5.1.41 | AYS12_RS03185 | -
NADH6pp: NADH dehydrogenase (ubiquinone-8 & 3.5 protons), periplasmatic | 4.5 H+ [cytoplasm] + NADH [cytoplasm] + Ubiquinone-8 [cytoplasm] -> 3.5 H+ [periplasm] + NAD+ [cytoplasm] + Ubiquinol-8 [cytoplasm] | several | - | - | -
SNG3PQOR: sn-glycerol 3-phosphate:quinone oxidoreductase | Glycerol 3-phosphate + Chinone <-> Dihydroxyacetone phosphate + Hydroquinone | cytoplasm | - | WP_000401719.1 | -